Arginine and Proline Metabolism in an organism or community that the file does not name
Subsystem of Pflur_iSB1139 (auz107/DS_Lab), a genome-scale metabolic model of an organism or community that the file does not name. It holds 24 reactions and 35 genes.

1. gamma-glutamyl phosphate reductase (ENZRXN3EM_302), EC 1.2.1.41
   L-glutamate-5-phosphate + NADPH => L-glutamate gamma-semialdehyde + NADP+ + phosphate  (cytoplasm)
   Genes: 1_PFLU5427

2. Spontaneous: L-glutamate 5-semialdehyde dehydratase (MVRXN_256)
   L-glutamate gamma-semialdehyde <=> pyrroline 5-carboxylate  (cytoplasm)

3. bifunctional PutA protein (ENZRXN3EM_948), EC 1.5.1.12
   NAD+ + pyrroline 5-carboxylate => L-glutamate + NADH  (cytoplasm)
   Genes: 1_PFLU0451

4. acetylornithine/succinyldiaminopimelate aminotransferase__acetylornithine aminotransferase (ENZRXN3EM_401__ENZRXN3EM_768), EC 2.6.1.11
   alpha-ketoglutarate + N2-succinyl-L-ornithine <=> L-glutamate + N2-succinyl-L-glutamate 5-semialdehyde  (cytoplasm)
   Genes: 1_PFLU4758 or 1_PFLU1624

5. succinylglutamic semialdehyde dehydrogenase__putative aldehyde dehydrogenase__putative aldehyde dehydrogenase__putative aldehyde dehydrogenase__putative aldehyde dehydrogenase__putative aldehyde dehydrogenase__putative aldehyde dehydrogenase__aldehyde dehydrogenase family protein__putative aldehyde dehydrogenase__putative aldehyde dehydrogenase (ENZRXN3EM_1404__ENZRXN3EM_1063__ENZRXN3EM_1087__ENZRXN3EM_1178__ENZRXN3EM_1185__ENZRXN3EM_1236__ENZRXN3EM_1264__ENZRXN3EM_1269__ENZRXN3EM_1273__ENZRXN3EM_1337), EC 1.2.1.-
   N2-succinyl-L-glutamate 5-semialdehyde + NAD+ => N2-succinylglutamate + NADH  (cytoplasm)
   Genes: 1_PFLU4754 or 1_PFLU0850 or 1_PFLU1214 or 1_PFLU2349 or 1_PFLU2370 or 1_PFLU3090 or 1_PFLU3291 or 1_PFLU3299 or 1_PFLU3306 or 1_PFLU4112

6. putative succinylglutamate desuccinylase (ENZRXN3EM_1402), EC 3.5.1.-
   N2-succinylglutamate => L-glutamate + succinate  (cytoplasm)
   Genes: 1_PFLU4751

7. acetylornithine deacetylase__putative acetylornithine deacetylase (ENZRXN3EM_228__ENZRXN3EM_466), EC 3.5.1.16
   N-acetyl-L-citrulline => acetate + citrulline  (cytoplasm)
   Genes: 1_PFLU5863 or 1_PFLU4265

8. argininosuccinate synthase (ENZRXN3EM_847), EC 6.3.4.5
   ATP + citrulline + L-aspartate => AMP + diphosphate + L-arginino-succinate  (cytoplasm)
   Genes: 1_PFLU1156

9. argininosuccinate lyase (ENZRXN3EM_219), EC 4.3.2.1
   L-arginino-succinate <=> fumarate + L-arginine  (cytoplasm)
   Genes: 1_PFLU5936

10. arginine deiminase (ENZRXN3EM_383), EC 3.5.3.6
   L-arginine => ammonia + citrulline  (cytoplasm)
   Genes: 1_PFLU4891

11. putative arginase (ENZRXN3EM_1256), EC 3.5.3.1
   L-arginine => L-ornithine + urea  (cytoplasm)
   Genes: 1_PFLU3261

12. ornithine aminotransferase__ornithine aminotransferase (ENZRXN3EM_1050__ENZRXN3EM_1169), EC 2.6.1.13
   alpha-ketoglutarate + L-ornithine => L-glutamate + L-glutamate gamma-semialdehyde  (cytoplasm)
   Genes: 1_PFLU1624 or 1_PFLU4758

13. putative ornithine cyclodeaminase__putative ornithine cyclodeaminase__putative ornithine cyclodeaminase__ornithine cyclodeaminase (ENZRXN3EM_1131__ENZRXN3EM_1230__ENZRXN3EM_1455__ENZRXN3EM_504), EC 4.3.1.12
   L-ornithine + NAD+ => ammonia + L-proline + NADH  (cytoplasm)
   Genes: 1_PFLU1940 or 1_PFLU3072 or 1_PFLU5632 or 1_PFLU3970

14. proline dehydrogenase (ENZRXN3EM_1502), EC 1.5.99.8
   FAD + L-proline => FADH2 + pyrroline 5-carboxylate  (cytoplasm)
   Genes: 1_PFLU0451

15. proline tRNA synthetase (ENZRXN3EM_367), EC 6.1.1.15
   ATP + L-proline + tRNApro => AMP + diphosphate + L-prolyl-tRNApro  (cytoplasm)
   Genes: 1_PFLU4994

16. arginine N-succinyltransferase (ENZRXN3EM_403), EC 2.3.1.109
   L-ornithine + succinyl-CoA <=> coenzyme A + N2-succinyl-L-ornithine  (cytoplasm)
   Genes: 1_PFLU4755

17. L-arginine pyruvate transaminase (MVRXN_257)
   L-arginine + pyruvate <=> 2-oxoarginine + L-alanine  (cytoplasm)
   Genes: 1_PFLU4027

18. Oxoarginine decarboxylase (MVRXN_253), EC 4.1.1.75
   2-oxoarginine => 4-guanidinobutanal + CO2  (cytoplasm)
   Genes: 1_PFLU1503

19. 4-guanidinobutyraldehyde dehydrogenase (MVRXN_254), EC 1.2.1.54
   4-guanidinobutanal + NAD+ => 4-guanidinobutanoate + NADH  (cytoplasm)
   Genes: 1_PFLU5976

20. 4-guanidinobutanoate amidinohydrolase (MVRXN_255), EC 3.5.3.7
   4-guanidinobutanoate => 4-aminobutyrate + urea  (cytoplasm)
   Genes: 1_PFLU4510

21. arginine-N-succinyltransferase (ENZRXN3EM_402), EC 2.3.1.109
   L-arginine + succinyl-CoA => coenzyme A + N2-succinyl-L-arginine  (cytoplasm)
   Genes: 1_PFLU4755 and 1_PFLU4756

22. succinylarginine dihydrolase (ENZRXN3EM_1403), EC 3.5.3.-
   N2-succinyl-L-arginine => 2 ammonia + CO2 + N2-succinyl-L-ornithine  (cytoplasm)
   Genes: 1_PFLU4753

23. biosynthetic arginine decarboxylase (ENZRXN3EM_922), EC 4.1.1.19
   L-arginine => agmatine + CO2  (cytoplasm)
   Genes: 1_PFLU0626

24. arginyl-tRNA synthetase (ENZRXN3EM_961), EC 6.1.1.19
   ATP + L-arginine + tRNAarg => AMP + diphosphate + L-arginyl-tRNAarg  (cytoplasm)
   Genes: 1_PFLU0401

Genes: 1_PFLU5976, 1_PFLU4510, 1_PFLU1503, 1_PFLU4891, 1_PFLU3261, 1_PFLU4027, 1_PFLU4755, 1_PFLU4756, 1_PFLU0626, 1_PFLU5936, 1_PFLU1156, 1_PFLU5427, 1_PFLU1624, 1_PFLU4758, 1_PFLU1940, 1_PFLU3072, 1_PFLU5632, 1_PFLU3970, 1_PFLU0451, 1_PFLU4994, 1_PFLU4751, 1_PFLU4753, 1_PFLU4754, 1_PFLU0850, 1_PFLU1214, 1_PFLU2349, 1_PFLU2370, 1_PFLU3090, 1_PFLU3291, 1_PFLU3299, 1_PFLU3306, 1_PFLU4112, 1_PFLU5863, 1_PFLU4265, 1_PFLU0401